A KEGG organism pathway
Organism: Paenibacillus sp. IHB B 3084 (Prokaryotes > Bacteria > Bacilli > Paenibacillus)
Derived from the reference map by orthology, which does not show that the pathway is active here.

[Reaction sequence 1]
1. 5-Phospho-alpha-D-ribose 1-diphosphate <=> 1-(5-Phospho-D-ribosyl)-ATP. 1-(5-Phospho-D-ribosyl)-ATP + Diphosphate <=> ATP + 5-Phospho-alpha-D-ribose 1-diphosphate (R01071, EC 2.4.2.17). Catalysed by ATP phosphoribosyltransferase: ASL14_11025; ATP phosphoribosyltransferase regulatory subunit: ASL14_11030.
2. 1-(5-Phospho-D-ribosyl)-ATP => Phosphoribosyl-AMP. 1-(5-Phospho-D-ribosyl)-ATP + H2O <=> Phosphoribosyl-AMP + Diphosphate (R04035, EC 3.6.1.31). Catalysed by phosphoribosyl-AMP cyclohydrolase / phosphoribosyl-ATP pyrophosphohydrolase: ASL14_10995.
3. Phosphoribosyl-AMP => 5-(5-Phospho-D-ribosylaminoformimino)-1-(5-phosphoribosyl)-imidazole-4-carboxamide. Phosphoribosyl-AMP + H2O <=> 5-(5-Phospho-D-ribosylaminoformimino)-1-(5-phosphoribosyl)-imidazole-4-carboxamide (R04037, EC 3.5.4.19). Catalysed by phosphoribosyl-AMP cyclohydrolase / phosphoribosyl-ATP pyrophosphohydrolase: ASL14_10995.
4. 5-(5-Phospho-D-ribosylaminoformimino)-1-(5-phosphoribosyl)-imidazole-4-carboxamide <=> N-(5'-Phospho-D-1'-ribulosylformimino)-5-amino-1-(5''-phospho-D-ribosyl)-4-imidazolecarboxamide (R04640, EC 5.3.1.16). Catalysed by phosphoribosylformimino-5-aminoimidazole carboxamide ribotide isomerase: ASL14_11005.
5. N-(5'-Phospho-D-1'-ribulosylformimino)-5-amino-1-(5''-phospho-D-ribosyl)-4-imidazolecarboxamide => D-erythro-1-(Imidazol-4-yl)glycerol 3-phosphate. N-(5'-Phospho-D-1'-ribulosylformimino)-5-amino-1-(5''-phospho-D-ribosyl)-4-imidazolecarboxamide + L-Glutamine <=> D-erythro-1-(Imidazol-4-yl)glycerol 3-phosphate + 1-(5'-Phosphoribosyl)-5-amino-4-imidazolecarboxamide + L-Glutamate (R04558, EC 4.3.2.10). Catalysed by imidazole glycerol-phosphate synthase subunit HisF: ASL14_11000; imidazole glycerol-phosphate synthase subunit HisH: hisH (ASL14_11010).
6. D-erythro-1-(Imidazol-4-yl)glycerol 3-phosphate => 3-(Imidazol-4-yl)-2-oxopropyl phosphate. D-erythro-1-(Imidazol-4-yl)glycerol 3-phosphate <=> 3-(Imidazol-4-yl)-2-oxopropyl phosphate + H2O (R03457, EC 4.2.1.19). Catalysed by imidazoleglycerol-phosphate dehydratase: ASL14_11015.
7. 3-(Imidazol-4-yl)-2-oxopropyl phosphate <=> L-Histidinol phosphate. L-Histidinol phosphate + 2-Oxoglutarate <=> 3-(Imidazol-4-yl)-2-oxopropyl phosphate + L-Glutamate (R03243, EC 2.6.1.9). Catalysed by histidinol-phosphate aminotransferase: ASL14_23390.
8. L-Histidinol phosphate => L-Histidinol. L-Histidinol phosphate + H2O <=> L-Histidinol + Orthophosphate (R03013, EC 3.1.3.15). Catalysed by histidinol-phosphatase (PHP family): ASL14_05410, ASL14_10990, ASL14_17595.
9. L-Histidinol => L-Histidinal. L-Histidinol + NAD+ <=> L-Histidinal + NADH + H+ (R03012, EC 1.1.1.23). Catalysed by histidinol dehydrogenase: ASL14_11020.
10. L-Histidinal => L-Histidine. L-Histidinal + H2O + NAD+ <=> L-Histidine + NADH + H+ (R01163, EC 1.1.1.23). Catalysed by histidinol dehydrogenase: ASL14_11020.

[Further reactions]
  Imidazole-4-acetaldehyde => Imidazole-4-acetate. Imidazole-4-acetaldehyde + NAD+ + H2O <=> Imidazole-4-acetate + NADH + H+ (R04065, EC 1.2.1.3). Catalysed by aldehyde dehydrogenase (NAD+): ASL14_11500.

The pathway described above: Histidine metabolism - Paenibacillus sp. IHB B 3084
KEGG pathway paih00340
Class: Metabolism > Amino acid metabolism

[Modules complete in this genome]
  Histidine biosynthesis, PRPP => histidine (M00026)
